agita_genomic (mishakula-group/Dechloromonas_agitata_GSM): L-isoleucine biosynthesis II
Organism: an organism or community that the file does not name
15 reactions and 10 genes.

reaction | equation | compartment | EC | gene rule | PMID
L-Leucine:2-oxoglutarate aminotransferase | 2-Oxoglutarate-c0 + L-Leucine-c0 ⇌ L-Glutamate-c0 + 4MOP-c0 | cytosol | 2.6.1.42 | NZ_KI912532_1_1054905_1054018 or NZ_KI912532_1_3609769_3610662 | -
L-Valine:2-oxoglutarate aminotransferase | 2-Oxoglutarate-c0 + L-Valine-c0 ⇌ L-Glutamate-c0 + 3-Methyl-2-oxobutanoate-c0 | cytosol | 2.6.1.42 | NZ_KI912532_1_1054905_1054018 or NZ_KI912532_1_3609769_3610662 | -
L-Isoleucine:2-oxoglutarate aminotransferase | 2-Oxoglutarate-c0 + L-Isoleucine-c0 ⇌ L-Glutamate-c0 + 3MOP-c0 | cytosol | 2.6.1.42 | NZ_KI912532_1_1054905_1054018 or NZ_KI912532_1_3609769_3610662 | -
2,3-Dihydroxy-3-methylbutanoate hydro-lyase | 2,3-Dihydroxy-isovalerate → H2O-c0 + 3-Methyl-2-oxobutanoate-c0 | cytosol | 4.2.1.9 | NZ_KI912532_1_537018_535171 | -
(R)-2-Methylmalate hydro-lyase | D-Citramalate ⇌ H2O-c0 + Citraconate-c0 | cytosol | 4.2.1.35 | NZ_KI912532_1_105474_104836 and NZ_KI912532_1_107105_105714 | -
(R)-2,3-Dihydroxy-3-methylbutanoate hydro-lyase | (R)-2,3-Dihydroxy-3-methylbutanoate-c0 → H2O-c0 + 3-Methyl-2-oxobutanoate-c0 | cytosol | 4.2.1.9 | NZ_KI912532_1_537018_535171 | -
pyruvate:pyruvate acetaldehydetransferase (decarboxylating) | H+-c0 + 2 Pyruvate-c0 → CO2-c0 + ALCTT | cytosol | 2.2.1.6, 4.1.3.18 | (NZ_KI912532_1_2337669_2335999 or NZ_KI912532_1_3446286_3444598) and NZ_KI912532_1_3444569_3444081 | -
2-Acetolactate pyruvate-lyase (carboxylating) | ALCTT + TPP-c0 ⇌ Pyruvate-c0 + 2-Hydroxyethyl-ThPP-c0 | cytosol | 2.2.1.6, 4.1.3.18 | (NZ_KI912532_1_2337669_2335999 or NZ_KI912532_1_3446286_3444598) and NZ_KI912532_1_3444569_3444081 | -
(S)-2-Aceto-2-hydroxybutanoate pyruvate-lyase (carboxylating) | 2-Hydroxyethyl-ThPP-c0 + 2-Oxobutyrate-c0 ⇌ TPP-c0 + 2-Aceto-2-hydroxybutanoate | cytosol | 2.2.1.6, 4.1.3.18 | (NZ_KI912532_1_2337669_2335999 or NZ_KI912532_1_3446286_3444598) and NZ_KI912532_1_3444569_3444081 | -
ketol-acid reductoisomerase (2-Acetolactate) | H+-c0 + NADPH-c0 + 2-Aceto-2-hydroxybutanoate ⇌ NADP-c0 + 2,3-Dihydroxy-3-methylvalerate | cytosol | 1.1.1.86, 1.1.1.89 | NZ_KI912532_1_3444052_3443039 | -
(R)-2,3-Dihydroxy-3-methylpentanoate hydro-lyase | 2,3-Dihydroxy-3-methylvalerate → H2O-c0 + 3MOP-c0 | cytosol | 4.2.1.9 | NZ_KI912532_1_537018_535171 | -
pyruvate:thiamin diphosphate acetaldehydetransferase (decarboxylating) | H+-c0 + Pyruvate-c0 + TPP-c0 → CO2-c0 + 2-Hydroxyethyl-ThPP-c0 | cytosol | 1.2.4.1 | NZ_KI912532_1_1383531_1382638 and (NZ_KI912532_1_2337669_2335999 or NZ_KI912532_1_3446286_3444598) and NZ_KI912532_1_3444569_3444081 | -
(S)-2-Acetolactate pyruvate-lyase (carboxylating) | TPP-c0 + (S)-2-Acetolactate-c0 ⇌ Pyruvate-c0 + 2-Hydroxyethyl-ThPP-c0 | cytosol | 2.2.1.6, 4.1.3.18 | (NZ_KI912532_1_2337669_2335999 or NZ_KI912532_1_3446286_3444598) and NZ_KI912532_1_3444569_3444081 | -
pyruvate:2-oxobutanoate acetaldehydetransferase (decarboxylating) | H+-c0 + Pyruvate-c0 + 2-Oxobutyrate-c0 → CO2-c0 + 2-Aceto-2-hydroxybutanoate | cytosol | 2.2.1.6, 4.1.3.18 | (NZ_KI912532_1_2337669_2335999 or NZ_KI912532_1_3446286_3444598) and NZ_KI912532_1_3444569_3444081 | -
pyruvate:pyruvate acetaldehydetransferase (decarboxylating) | H+-c0 + 2 Pyruvate-c0 → CO2-c0 + (S)-2-Acetolactate-c0 | cytosol | 2.2.1.6, 4.1.3.18 | (NZ_KI912532_1_2337669_2335999 or NZ_KI912532_1_3446286_3444598) and NZ_KI912532_1_3444569_3444081 | -